Ligilactobacillus_salivarius_MAG_02_testmultiplegenomes (TheMEMOLab/SalmonMicrobialGenomeAtlas_SMGA): Pyruvate metabolism
Organism: Ligilactobacillus salivarius
6 reactions and 11 genes.
The model file names no subsystems; reactions are grouped by the subsystem or pathway that their identifiers have in BiGG, VMH, KEGG or MetaCyc, so a group may be only a fragment of its pathway.

1. S Lactate ferricytochrome c 2 oxidoreductase, EC 1.1.2.3
   L-Lactate + 2 Ferricytochrome c-553 ⇌ 2 H+ + Pyruvate + 2 Ferrocytochrome c-553  (cytosol)
   Genes: Ligilactobacillus_salivarius_MAG_02__testmultiplegenomes.RAST.CDS.1675

2. Pyruvate oxygen 2 oxidoreductase phosphorylating, EC 1.2.3.3
   H+ + Phosphate + Pyruvate + O2 → CO2 + Hydrogen peroxide + Acetyl phosphate  (cytosol)
   Genes: Ligilactobacillus_salivarius_MAG_02__testmultiplegenomes.RAST.CDS.296 or Ligilactobacillus_salivarius_MAG_02__testmultiplegenomes.RAST.CDS.2102 or Ligilactobacillus_salivarius_MAG_02__testmultiplegenomes.RAST.CDS.1651 or Ligilactobacillus_salivarius_MAG_02__testmultiplegenomes.RAST.CDS.710

3. Acetyl phosphate phosphohydrolase, EC 3.6.1.7
   H2O + Acetyl phosphate → H+ + Phosphate + Acetate  (cytosol)
   Genes: Ligilactobacillus_salivarius_MAG_02__testmultiplegenomes.RAST.CDS.895

4. Acetyl CoA formate C acetyltransferase, EC 2.3.1.54
   Pyruvate + Coenzyme A → Acetyl-CoA + Formate  (cytosol)
   Genes: Ligilactobacillus_salivarius_MAG_02__testmultiplegenomes.RAST.CDS.341

5. Lactate NAD plus oxidoreductase, EC 1.1.1.28
   Nicotinamide adenine dinucleotide + D-Lactate ⇌ H+ + Pyruvate + Nicotinamide adenine dinucleotide - reduced  (cytosol)
   Genes: Ligilactobacillus_salivarius_MAG_02__testmultiplegenomes.RAST.CDS.551 or Ligilactobacillus_salivarius_MAG_02__testmultiplegenomes.RAST.CDS.268 or Ligilactobacillus_salivarius_MAG_02__testmultiplegenomes.RAST.CDS.1253

6. S malate NAD plus oxidoreductase decarboxylating, EC 1.1.1.38, 1.1.1.39
   Nicotinamide adenine dinucleotide + L-Malate → Pyruvate + CO2 + Nicotinamide adenine dinucleotide - reduced  (cytosol)
   Genes: Ligilactobacillus_salivarius_MAG_02__testmultiplegenomes.RAST.CDS.355

Genes: Ligilactobacillus_salivarius_MAG_02__testmultiplegenomes.RAST.CDS.1675, Ligilactobacillus_salivarius_MAG_02__testmultiplegenomes.RAST.CDS.296, Ligilactobacillus_salivarius_MAG_02__testmultiplegenomes.RAST.CDS.2102, Ligilactobacillus_salivarius_MAG_02__testmultiplegenomes.RAST.CDS.1651, Ligilactobacillus_salivarius_MAG_02__testmultiplegenomes.RAST.CDS.710, Ligilactobacillus_salivarius_MAG_02__testmultiplegenomes.RAST.CDS.341, Ligilactobacillus_salivarius_MAG_02__testmultiplegenomes.RAST.CDS.355, Ligilactobacillus_salivarius_MAG_02__testmultiplegenomes.RAST.CDS.895, Ligilactobacillus_salivarius_MAG_02__testmultiplegenomes.RAST.CDS.551, Ligilactobacillus_salivarius_MAG_02__testmultiplegenomes.RAST.CDS.268, Ligilactobacillus_salivarius_MAG_02__testmultiplegenomes.RAST.CDS.1253